Tyrosine metabolism in Microvirga massiliensis JC119
Subsystem of EMBL GEMs Microvirga massiliensis JC119, a genome-scale metabolic model of Microvirga massiliensis JC119. It holds 6 reactions and 7 genes.
The model file names no subsystems; reactions are grouped by the subsystem or pathway that their identifiers have in BiGG, VMH, KEGG or MetaCyc, so a group may be only a fragment of its pathway.

reaction | equation | compartment | EC | gene rule | PMID
4 Hydroxyphenylpyruvateoxygen oxidoreductase | 3-(4-Hydroxyphenyl)pyruvate + O2 -> CO2 + Homogentisate | cytosol | 1.13.11.27 | WP_046864912.1 | -
Homogentisateoxygen 1 2 oxidoreductase  decyclizing | O2 + Homogentisate -> H+ + 4 Maleylacetoacetate | cytosol | 1.13.11.5 | WP_046864911.1 | -
Maleylacetoacetate isomerase | 4 Maleylacetoacetate -> 4 Fumarylacetoacetate | cytosol | 5.2.1.2 | WP_046862898.1 | -
Fumarylacetoacetase | H2O + 4 Fumarylacetoacetate -> Acetoacetate + Fumarate + H+ | cytosol | 3.7.1.2 | - | -
2-hydroxyhepta-2,4-diene-1,7-dioate isomerase | 2-Hydroxyhepta-2-4-dienedioate <-> 2-Oxohept-3-ene-1,7-dioate | cytosol | - | WP_046862983.1 or WP_046866668.1 or WP_046866712.1 | -
2-oxo-hept-3-ene-1,7-dioate hydratase | H2O + 2-Oxohept-3-ene-1,7-dioate -> 2,4-Dihydroxyhept-2-enedioate | cytosol | 4.2.1.- | WP_046868643.1 | -

Genes: WP_046864912.1, WP_046864911.1, WP_046862983.1, WP_046866668.1, WP_046866712.1, WP_046862898.1, WP_046868643.1